A KEGG organism pathway
Organism: Oryzomicrobium terrae (Prokaryotes > Bacteria > Betaproteobacteria > Oryzomicrobium)
Derived from the reference map by orthology, which does not show that the pathway is active here.
Only part of this genome's gene assignments is listed here.

Reaction sequence 1
(1) Nitrate => Nitrite. Nitrite + Acceptor + H2O <=> Nitrate + Reduced acceptor (R00798, EC 1.7.99.-). Catalysed by assimilatory nitrate reductase catalytic subunit: nasA (OTERR_09590); nitrate reductase (cytochrome): napA (OTERR_02300); nitrate reductase (cytochrome), electron transfer subunit: napB (OTERR_02330).
* Alternative to step 1: Nitrate => Nitrite. 2 Ferrocytochrome + Nitrate <=> 2 Ferricytochrome + Nitrite + H2O (R03071, EC 1.9.6.1). Catalysed by nitrate reductase (cytochrome): napA.
(2) Nitrite => Nitric oxide. Nitric oxide + H2O + Ferricytochrome c <=> Nitrite + Ferrocytochrome c + H+ (R00783, EC 1.7.2.1). Catalysed by nitrite reductase (NO-forming) / hydroxylamine reductase: nirS (OTERR_06720), nirS (OTERR_21050). Alternatively: Nitric oxide + H2O + Oxidized azurin <=> Nitrite + Reduced azurin + H+ (R00785, EC 1.7.2.1). Catalysed by nitrite reductase (NO-forming) / hydroxylamine reductase: nirS.
(3) Nitric oxide => Nitrous oxide. 2 Nitric oxide + 2 Ferrocytochrome c + 2 H+ <=> Nitrous oxide + 2 Ferricytochrome c + H2O (R00294, EC 1.7.2.5). Catalysed by nitric oxide reductase subunit C: norC (OTERR_23820); nitric oxide reductase subunit B: norB (OTERR_23830).
(4) Nitrous oxide => Nitrogen. Nitrogen + 2 Ferricytochrome c + H2O <=> Nitrous oxide + 2 Ferrocytochrome c + 2 H+ (R02804, EC 1.7.2.4). Catalysed by nitrous-oxide reductase: nosZ (OTERR_26430).

Further reactions
* Nitrite => Ammonia. Ammonia + 3 NAD+ + 2 H2O <=> Nitrite + 3 NADH + 3 H+ (R00787, EC 1.7.1.4). Catalysed by nitrite reductase [NAD(P)H] small subunit: nirD (OTERR_09630); nitrite reductase [NAD(P)H] large subunit: nirB (OTERR_09620).

This pathway is Nitrogen cycle - Oryzomicrobium terrae.
KEGG pathway otr01310
Class: Pathway map

This map is essentially the same as map00910 Nitrogen metabolism, but an emphasis here is how chemical compounds are transformed as a biogeochemical cycle and how different microorganisms are involved in specific transformation processes represented by KEGG module M numbers. They include: nitrogen fixation of converting atmospheric nitrogen to ammonia by diazotrophs, such as Rhizobium and Klebsiella, nitrification or oxidation of ammonia to nitrite and nitrate by denitrifying bacteria, such as Nitrosospira, denitrification or reduction of nitrate ultimately to molecular nitrogen by denitrifying bacteria, such as Pseudomonas, dissimilatory nitrate reduction from nitrate to ammonia by many bacteria including Enterobacteria, and annamox or anaerobic ammonium oxidation for conversion of nitrite and ammonium ion directly to molecular nitrogen by certain Planctomycetota. In the nitrogen cycle, eukaryotes are involved only in the energy-consuming assimilatory nitrate reduction. More details of organism groups responsible for each transformation step can be viewed from Taxonomy mapping.

Modules complete in this genome
* Denitrification, nitrate => nitrogen (M00529)
* Assimilatory nitrate reduction, nitrate => ammonia (M00531)
